# Glycerolipid metabolism - Chlamydia trachomatis Sweden2
KEGG pathway csw00561
Organism: Chlamydia trachomatis Sweden2 (Prokaryotes > Bacteria > Chlamydiota > Chlamydia)
Derived from the reference map by orthology, which does not show that the pathway is active here.
Class: Metabolism > Lipid metabolism

Triacylglycerol biosynthesis (module M00089, partly present):
1) sn-Glycerol 3-phosphate => 1-Acyl-sn-glycerol 3-phosphate. sn-Glycerol 3-phosphate + Acyl-CoA <=> 1-Acyl-sn-glycerol 3-phosphate + CoA (R00851, EC 2.3.1.15). Catalysed by glycerol-3-phosphate O-acyltransferase: plsB (SW2_8201).
2) 1-Acyl-sn-glycerol 3-phosphate => Phosphatidate. Phosphatidate + CoA <=> 1-Acyl-sn-glycerol 3-phosphate + Acyl-CoA (R02241, EC 2.3.1.51). Catalysed by 1-acyl-sn-glycerol-3-phosphate acyltransferase: SW2_7871, plsC (SW2_4621).
3) Phosphatidate => 1,2-Diacyl-sn-glycerol. Reaction R02239. No gene is listed for this step.
4) 1,2-Diacyl-sn-glycerol => Triacylglycerol. Reaction R02251. No gene is listed for this step.

Further reactions:
Acyl-[acyl-carrier protein] => Acyl phosphate. Acyl-[acyl-carrier protein] + Orthophosphate <=> Acyl phosphate + Acyl-carrier protein (R12240, EC 2.3.1.274). Catalysed by phosphate acyltransferase: plsX (SW2_8251).
